# Cardiolipin Biosynthesis CL(18:1(11Z)/16:0/22:5(7Z,10Z,13Z,16Z,19Z)/22:5(7Z,10Z,13Z,16Z,19Z)) (SMP0069911, PW070925)

Organism: Mus musculus
Category: Metabolite Pathway / Metabolic
Propagated by homology from SMP0028453

## Summary
Cardiolipin (CL) is an important component of the inner mitochondrial membrane where it constitutes about 20% of the total lipid composition. It is essential for the optimal function of numerous enzymes that are involved in mitochondrial energy metabolism (Wikipedia). Cardiolipin biosynthesis occurs mainly in the mitochondria, but there also exists an alternative synthesis route for CDP-diacylglycerol that takes place in the endoplasmic reticulum. This second route may supplement this pathway. All membrane-localized enzymes are coloured dark green in the image. First, dihydroxyacetone phosphate (or glycerone phosphate) from glycolysis is used by the cytosolic enzyme glycerol-3-phosphate dehydrogenase [NAD(+)] to synthesize sn-glycerol 3-phosphate. Second, the mitochondrial outer membrane enzyme glycerol-3-phosphate acyltransferase esterifies an acyl-group to the sn-1 position of sn-glycerol 3-phosphate to form 1-acyl-sn-glycerol 3-phosphate (lysophosphatidic acid or LPA). Third, the enzyme 1-acyl-sn-glycerol-3-phosphate acyltransferase converts LPA into phosphatidic acid (PA or 1,2-diacyl-sn-glycerol 3-phosphate) by esterifying an acyl-group to the sn-2 position of the glycerol backbone. PA is then transferred to the inner mitochondrial membrane to continue cardiolipin synthesis. Fourth, magnesium-dependent phosphatidate cytidylyltransferase catalyzes the conversion of PA into CDP-diacylglycerol. Fifth, CDP-diacylglycerol--glycerol-3-phosphate 3-phosphatidyltransferase synthesizes phosphatidylglycerophosphate (PGP). Sixth, phosphatidylglycerophosphatase and protein-tyrosine phosphatase dephosphorylates PGP to form phosphatidylglycerol (PG). Last, cardiolipin synthase catalyzes the synthesis of cardiolipin by transferring a phosphatidyl group from a second CDP-diacylglycerol to PG. It requires a divalent metal cation cofactor.

## Proteins
Glycerol-3-phosphate acyltransferase 1, mitochondrial (Gpam, Q61586); Phosphatidylglycerophosphatase and protein-tyrosine phosphatase 1 (Ptpmt1, Q66GT5); CDP-diacylglycerol--glycerol-3-phosphate 3-phosphatidyltransferase, mitochondrial (Pgs1, Q8BHF7); Phosphatidate cytidylyltransferase 2 (Cds2, Q99L43); 1-acyl-sn-glycerol-3-phosphate acyltransferase epsilon (Agpat5, Q9D1E8); Cardiolipin synthase (CMP-forming) (Crls1, Q80ZM8); Glycerol-3-phosphate dehydrogenase [NAD(+)], cytoplasmic (Gpd1, P13707)

## Metabolites
CDP-DG(18:1(11Z)/16:0); CDP-DG(22:5(7Z,10Z,13Z,16Z,19Z)/22:5(7Z,10Z,13Z,16Z,19Z)); CL(18:1(11Z)/16:0/22:5(7Z,10Z,13Z,16Z,19Z)/22:5(7Z,10Z,13Z,16Z,19Z)); Coenzyme A; Cytidine monophosphate; Cytidine triphosphate; Dihydroxyacetone phosphate; Glycerol 3-phosphate; Hydrogen Ion; LPA(18:1(11Z)/0:0); NAD; NADH; PA(18:1(11Z)/16:0); PG(18:1(11Z)/16:0); PGP(18:1(11Z)/16:0); Palmityl-CoA; Phosphate; Pyrophosphate; Water; cis-Vaccenoyl-CoA

## Reactions and transport
1. NADH + Dihydroxyacetone phosphate + Hydrogen Ion => NAD + Glycerol 3-phosphate; catalysed by Glycerol-3-phosphate dehydrogenase [NAD(+)], cytoplasmic (Gpd1)
2. Glycerol 3-phosphate + cis-Vaccenoyl-CoA => Coenzyme A + LPA(18:1(11Z)/0:0); catalysed by Glycerol-3-phosphate acyltransferase 1, mitochondrial (Gpam)
3. Palmityl-CoA + LPA(18:1(11Z)/0:0) => Coenzyme A + PA(18:1(11Z)/16:0); catalysed by 1-acyl-sn-glycerol-3-phosphate acyltransferase epsilon (Agpat5)
4. Transport: PA(18:1(11Z)/16:0) [Mitochondrial Outer Membrane] => PA(18:1(11Z)/16:0) [Mitochondrial Inner Membrane]
5. Cytidine triphosphate + PA(18:1(11Z)/16:0) => CDP-DG(18:1(11Z)/16:0) + Pyrophosphate; catalysed by Phosphatidate cytidylyltransferase 2 (Cds2); EC 2.7.7.41
6. CDP-DG(18:1(11Z)/16:0) + Glycerol 3-phosphate => Cytidine monophosphate + PGP(18:1(11Z)/16:0); catalysed by CDP-diacylglycerol--glycerol-3-phosphate 3-phosphatidyltransferase, mitochondrial (Pgs1); EC 2.7.8.5
7. Water + PGP(18:1(11Z)/16:0) => PG(18:1(11Z)/16:0) + Phosphate; catalysed by Phosphatidylglycerophosphatase and protein-tyrosine phosphatase 1 (Ptpmt1)
8. PG(18:1(11Z)/16:0) + CDP-DG(22:5(7Z,10Z,13Z,16Z,19Z)/22:5(7Z,10Z,13Z,16Z,19Z)) => Cytidine monophosphate + CL(18:1(11Z)/16:0/22:5(7Z,10Z,13Z,16Z,19Z)/22:5(7Z,10Z,13Z,16Z,19Z)); catalysed by Cardiolipin synthase (CMP-forming) (Crls1)

## Linked pathways
Glycolysis via Dihydroxyacetone phosphate

## References
PMID 22409430